One subsystem of nanno_CCMP537_no_underscores (svooss/iSO1949_N_oceanica-GEM), a genome-scale metabolic model of an organism or community that the file does not name: 17 reactions and 21 genes.

1. alanine aminotransferase, mitochondrial
   2-Oxoglutarate + L-Alanine <-> L-Glutamate + Pyruvate  (mitochondrion)
   Genes: evm.model.NODE_11475_length_219056_cov_29.175604.10

2. aspartate aminotransferase, mitochondrial
   2-Oxoglutarate + L-Aspartate <-> L-Glutamate + Oxaloacetate  (mitochondrion)
   Genes: evm.model.NODE_2080_length_84521_cov_33.951492.8 or NSV4U004634.m.21771

3. alanine---tRNA ligase, EC 6.1.1.7
   L-Alanine + ATP + tRNA(Ala) -> L-Alanyl-tRNA(Ala) + AMP + 2 H+ + Diphosphate  (mitochondrion)
   Genes: evm.model.NODE_14507_length_122425_cov_25.969965.13 or evm.model.NODE_9029_length_32079_cov_42.798809.9

4. asparagine---tRNA ligase
   L-Asparagine + ATP + tRNA(Asn) -> AMP + L-Asparaginyl-tRNA(Asn) + H+ + Diphosphate  (mitochondrion)
   Genes: evm.model.NODE_1352_length_97678_cov_23.876482.24 or NSV4U001830.m.17341

5. L-aspartate oxidase
   L-Aspartate + H2O + O2 -> Hydrogen peroxide + Ammonium + Oxaloacetate  (cytoplasm)
   Genes: evm.model.NODE_26505_length_35753_cov_31.399323.9 Closed in the default model.

6. Pyruvate carboxylase
   ATP + Bicarbonate + Pyruvate <-> ADP + H+ + Oxaloacetate + Phosphate  (cytoplasm)
   Genes: evm.model.NODE_2082_length_84249_cov_40.433144.3

7. L-aspartate oxidase, mitochondria, EC 1.4.3.16, 1.4.3.2
   L-Aspartate + H2O + O2 -> Hydrogen peroxide + Ammonium + Oxaloacetate  (mitochondrion)
   Genes: evm.model.NODE_26505_length_35753_cov_31.399323.9

8. aspartate---tRNA ligase
   L-Aspartate + ATP + tRNA(Asp) -> AMP + L-Aspartyl-tRNA(Asp) + H+ + Diphosphate  (mitochondrion)
   Genes: evm.model.NODE_11475_length_219056_cov_29.175604.46

9. alanine---glyoxylate aminotransferase
   L-Alanine + Glyoxylate -> Glycine + Pyruvate  (mitochondrion)
   Genes: NSV4U001947.m.17558 or NSV4U007648.m.25882

10. alanine---glyoxylate aminotransferase, glyoxysome
   L-Alanine + Glyoxylate -> Glycine + Pyruvate  (peroxisome)
   Genes: NSV4U001947.m.17558 or NSV4U007648.m.25882

11. aspartate aminotransferase, chloroplast, EC 2.6.1.1
   2-Oxoglutarate + L-Aspartate <-> L-Glutamate + Oxaloacetate  (H)
   Genes: NSV4U004634.m.21771

12. asparagine synthase (glutamine-hydrolysing)
   L-Aspartate + ATP + L-Glutamine + H2O -> AMP + L-Asparagine + L-Glutamate + H+ + Diphosphate  (cytoplasm)
   Genes: evm.model.NODE_6552_length_109823_cov_27.990576.1 or NSV4U000449.m.14763 or NSV4U010910.m.29752

13. asparaginase, EC 3.5.1.1, 3.5.1.38, 3.5.5.4
   L-Asparagine + H+ + H2O -> L-Aspartate + Ammonium  (peroxisome)
   Genes: NSV4U003721.m.20372 or NSV4U010906.m.29744 Closed in the default model.

14. pyruvate dehydrogenase (acetyl-transferring), EC 1.2.4.1, 2.2.1.6, 4.1.1.1
   H+ + Pyruvate + Thiamine diphosphate -> 2-(alpha-Hydroxyethyl)thiamine diphosphate + CO2  (H)
   Genes: evm.model.NODE_3714_length_41776_cov_46.734798.8

15. pyruvate dehydrogenase (dihydrolipoamide acetyltransferase), chloroplast, EC 2.3.1.12, 2.3.1.168
   S-Acetyldihydrolipoamide + CoA <-> Acetyl-CoA + Dihydrolipoamide  (H)
   Genes: evm.model.NODE_7767_length_6036_cov_51.332172.1

16. dihydrolipoamide dehydrogenase (E3), chloroplast, EC 1.8.1, 1.8.1.4
   Dihydrolipoamide + NAD+ <-> H+ + Lipoamide + NADH  (H)
   Genes: evm.model.NODE_5111_length_67305_cov_25.220356.2

17. pyruvate dehydrogenase (dihydrolipoamide acetyltransferase), EC 2.3.1.12, 2.3.1.168
   S-Acetyldihydrolipoamide + CoA <-> Acetyl-CoA + Dihydrolipoamide  (mitochondrion)
   Genes: evm.model.NODE_2041_length_15149_cov_35.038090.3

Genes: evm.model.NODE_11475_length_219056_cov_29.175604.10, evm.model.NODE_14507_length_122425_cov_25.969965.13, evm.model.NODE_9029_length_32079_cov_42.798809.9, evm.model.NODE_1352_length_97678_cov_23.876482.24, NSV4U001830.m.17341, evm.model.NODE_26505_length_35753_cov_31.399323.9, evm.model.NODE_11475_length_219056_cov_29.175604.46, NSV4U001947.m.17558, NSV4U007648.m.25882, NSV4U004634.m.21771, evm.model.NODE_6552_length_109823_cov_27.990576.1, NSV4U000449.m.14763, NSV4U010910.m.29752, NSV4U003721.m.20372, NSV4U010906.m.29744, evm.model.NODE_2080_length_84521_cov_33.951492.8, evm.model.NODE_3714_length_41776_cov_46.734798.8, evm.model.NODE_7767_length_6036_cov_51.332172.1, evm.model.NODE_2041_length_15149_cov_35.038090.3, evm.model.NODE_5111_length_67305_cov_25.220356.2, evm.model.NODE_2082_length_84249_cov_40.433144.3

Subsystem: Alanine and aspartate metabolism